A KEGG organism pathway
Organism: Methylotuvimicrobium alcaliphilum (Prokaryotes > Bacteria > other Gammaproteobacteria > Methylotuvimicrobium) (part 2 of 7)
Genes are placed on KEGG's reference pathway by orthology. The organism may not use every step.

Reaction sequence 9:
1. Cob(II)yrinate a,c diamide <=> Adenosyl cobyrinate a,c diamide. 2 ATP + 2 Cob(II)yrinate a,c diamide + [Reduced NADPH---hemoprotein reductase] <=> 2 Triphosphate + 2 Adenosyl cobyrinate a,c diamide + [Oxidized NADPH---hemoprotein reductase] (R12184, EC 2.5.1.17). Catalysed by cob(I)alamin adenosyltransferase: cobO (MEALZ_2459).
2. Adenosyl cobyrinate a,c diamide <=> Adenosyl cobyrinate hexaamide. Adenosyl cobyrinate a,c diamide + 4 L-Glutamine + 4 ATP + 4 H2O <=> Adenosyl cobyrinate hexaamide + 4 L-Glutamate + 4 Orthophosphate + 4 ADP (R05225, EC 6.3.5.10). Catalysed by adenosylcobyric acid synthase: cobQ (MEALZ_0946).
3. Adenosyl cobyrinate hexaamide <=> Adenosyl cobinamide. ATP + Adenosyl cobyrinate hexaamide + (R)-1-Aminopropan-2-ol <=> ADP + Orthophosphate + Adenosyl cobinamide (R07302, EC 6.3.1.10). Catalysed by adenosylcobinamide-phosphate synthase: cobD (MEALZ_0956).
4. Adenosyl cobinamide <=> Adenosyl cobinamide phosphate. Adenosyl cobinamide + ATP <=> Adenosyl cobinamide phosphate + ADP (R05221, EC 2.7.1.156). Catalysed by adenosylcobinamide kinase / adenosylcobinamide-phosphate guanylyltransferase: MEALZ_0945. Alternatively: Adenosyl cobinamide + GTP <=> Adenosyl cobinamide phosphate + GDP (R06558, EC 2.7.1.156). Catalysed by adenosylcobinamide kinase / adenosylcobinamide-phosphate guanylyltransferase: MEALZ_0945.
  Alternative to steps 3-4: Adenosyl cobyrinate hexaamide <=> Adenosyl cobinamide phosphate. Adenosyl cobyrinate hexaamide + D-1-Aminopropan-2-ol O-phosphate + ATP <=> Adenosyl cobinamide phosphate + ADP + Orthophosphate (R06529, EC 6.3.1.10). Catalysed by adenosylcobinamide-phosphate synthase: cobD.
5. Adenosyl cobinamide phosphate <=> Adenosine-GDP-cobinamide. Adenosyl cobinamide phosphate + GTP <=> Adenosine-GDP-cobinamide + Diphosphate (R05222, EC 2.7.7.62). Catalysed by adenosylcobinamide kinase / adenosylcobinamide-phosphate guanylyltransferase: MEALZ_0945.
6. New starting compound: Dimethylbenzimidazole <=> N1-(5-Phospho-alpha-D-ribosyl)-5,6-dimethylbenzimidazole. Nicotinate D-ribonucleotide + Dimethylbenzimidazole <=> Nicotinate + N1-(5-Phospho-alpha-D-ribosyl)-5,6-dimethylbenzimidazole + H+ (R04148, EC 2.4.2.21). Catalysed by nicotinate-nucleotide--dimethylbenzimidazole phosphoribosyltransferase: cobT (MEALZ_0953).
7. N1-(5-Phospho-alpha-D-ribosyl)-5,6-dimethylbenzimidazole <=> alpha-Ribazole. N1-(5-Phospho-alpha-D-ribosyl)-5,6-dimethylbenzimidazole + H2O <=> alpha-Ribazole + Orthophosphate (R04594, EC 3.1.3.73). Catalysed by alpha-ribazole phosphatase: MEALZ_0947.
8. Adenosine-GDP-cobinamide + alpha-Ribazole <=> Cobamide coenzyme. Cobamide coenzyme + GMP <=> Adenosine-GDP-cobinamide + alpha-Ribazole (R05223, EC 2.7.8.26). Catalysed by adenosylcobinamide-GDP ribazoletransferase: cobS (MEALZ_0948).

Reaction sequence 10:
1. Malonyl-[acyl-carrier protein] <=> Malonyl-[acp] methyl ester. S-Adenosyl-L-methionine + Malonyl-[acyl-carrier protein] <=> S-Adenosyl-L-homocysteine + Malonyl-[acp] methyl ester (R09543, EC 2.1.1.197). Catalysed by malonyl-CoA O-methyltransferase: MEALZ_2318.
2. Malonyl-[acp] methyl ester <=> 3-Ketoglutaryl-[acp] methyl ester. Malonyl-[acp] methyl ester + Malonyl-[acyl-carrier protein] <=> 3-Ketoglutaryl-[acp] methyl ester + CO2 + Acyl-carrier protein (R10115, EC 2.3.1.179, 2.3.1.41). Catalysed by 3-oxoacyl-[acyl-carrier-protein] synthase I: MEALZ_0262, MEALZ_1948, fabB; 3-oxoacyl-[acyl-carrier-protein] synthase II: MEALZ_0265, fabF.
3. 3-Ketoglutaryl-[acp] methyl ester <=> 3-Hydroxyglutaryl-[acp] methyl ester. 3-Ketoglutaryl-[acp] methyl ester + NADPH + H+ <=> 3-Hydroxyglutaryl-[acp] methyl ester + NADP+ (R10116, EC 1.1.1.100). Catalysed by 3-oxoacyl-[acyl-carrier protein] reductase: fabG.
4. 3-Hydroxyglutaryl-[acp] methyl ester <=> Enoylglutaryl-[acp] methyl ester. 3-Hydroxyglutaryl-[acp] methyl ester <=> Enoylglutaryl-[acp] methyl ester + H2O (R10117, EC 4.2.1.59). Catalysed by 3-hydroxyacyl-[acyl-carrier-protein] dehydratase: fabZ.
5. Enoylglutaryl-[acp] methyl ester <=> Glutaryl-[acp] methyl ester. Enoylglutaryl-[acp] methyl ester + NADPH + H+ <=> Glutaryl-[acp] methyl ester + NADP+ (R10118, EC 1.3.1.10). Catalysed by enoyl-[acyl-carrier protein] reductase I: fabI.
6. Glutaryl-[acp] methyl ester <=> 3-Ketopimeloyl-[acp] methyl ester. Glutaryl-[acp] methyl ester + Malonyl-[acyl-carrier protein] <=> 3-Ketopimeloyl-[acp] methyl ester + CO2 + Acyl-carrier protein (R10119, EC 2.3.1.179, 2.3.1.41). Catalysed by 3-oxoacyl-[acyl-carrier-protein] synthase I: MEALZ_0262, MEALZ_1948, fabB; 3-oxoacyl-[acyl-carrier-protein] synthase II: MEALZ_0265, fabF.
7. 3-Ketopimeloyl-[acp] methyl ester <=> 3-Hydroxypimeloyl-[acp] methyl ester. 3-Ketopimeloyl-[acp] methyl ester + NADPH + H+ <=> 3-Hydroxypimeloyl-[acp] methyl ester + NADP+ (R10120, EC 1.1.1.100). Catalysed by 3-oxoacyl-[acyl-carrier protein] reductase: fabG.
8. 3-Hydroxypimeloyl-[acp] methyl ester <=> Enoylpimeloyl-[acp] methyl ester. 3-Hydroxypimeloyl-[acp] methyl ester <=> Enoylpimeloyl-[acp] methyl ester + H2O (R10121, EC 4.2.1.59). Catalysed by 3-hydroxyacyl-[acyl-carrier-protein] dehydratase: fabZ.
9. Enoylpimeloyl-[acp] methyl ester <=> Pimeloyl-[acyl-carrier protein] methyl ester. Enoylpimeloyl-[acp] methyl ester + NADPH + H+ <=> Pimeloyl-[acyl-carrier protein] methyl ester + NADP+ (R10122, EC 1.3.1.10). Catalysed by enoyl-[acyl-carrier protein] reductase I: fabI.
10. Pimeloyl-[acyl-carrier protein] methyl ester <=> Pimeloyl-[acyl-carrier protein]. Pimeloyl-[acyl-carrier protein] methyl ester + H2O <=> Pimeloyl-[acyl-carrier protein] + Methanol (R09725, EC 3.1.1.85). Catalysed by pimeloyl-[acyl-carrier protein] methyl ester esterase: bioH (MEALZ_2319).

Reaction sequence 11 (genes listed for only part of it):
1. 5-Phospho-alpha-D-ribose 1-diphosphate <=> 1-(5-Phospho-D-ribosyl)-ATP. 1-(5-Phospho-D-ribosyl)-ATP + Diphosphate <=> ATP + 5-Phospho-alpha-D-ribose 1-diphosphate (R01071, EC 2.4.2.17). Catalysed by ATP phosphoribosyltransferase: hisG (MEALZ_0637); ATP phosphoribosyltransferase regulatory subunit: hisZ (MEALZ_3059).
2. 1-(5-Phospho-D-ribosyl)-ATP <=> Phosphoribosyl-AMP. 1-(5-Phospho-D-ribosyl)-ATP + H2O <=> Phosphoribosyl-AMP + Diphosphate (R04035, EC 3.6.1.31). Catalysed by phosphoribosyl-ATP pyrophosphohydrolase: hisE (MEALZ_0078).
3. Phosphoribosyl-AMP <=> 5-(5-Phospho-D-ribosylaminoformimino)-1-(5-phosphoribosyl)-imidazole-4-carboxamide. Phosphoribosyl-AMP + H2O <=> 5-(5-Phospho-D-ribosylaminoformimino)-1-(5-phosphoribosyl)-imidazole-4-carboxamide (R04037, EC 3.5.4.19). Catalysed by phosphoribosyl-AMP cyclohydrolase: hisI (MEALZ_0077), hisI (MEALZ_0824).
4. 5-(5-Phospho-D-ribosylaminoformimino)-1-(5-phosphoribosyl)-imidazole-4-carboxamide <=> N-(5'-Phospho-D-1'-ribulosylformimino)-5-amino-1-(5''-phospho-D-ribosyl)-4-imidazolecarboxamide (R04640, EC 5.3.1.16). Catalysed by phosphoribosylformimino-5-aminoimidazole carboxamide ribotide isomerase: hisA (MEALZ_0075), MEALZ_2432.
5. N-(5'-Phospho-D-1'-ribulosylformimino)-5-amino-1-(5''-phospho-D-ribosyl)-4-imidazolecarboxamide <=> D-erythro-1-(Imidazol-4-yl)glycerol 3-phosphate. N-(5'-Phospho-D-1'-ribulosylformimino)-5-amino-1-(5''-phospho-D-ribosyl)-4-imidazolecarboxamide + L-Glutamine <=> D-erythro-1-(Imidazol-4-yl)glycerol 3-phosphate + 1-(5'-Phosphoribosyl)-5-amino-4-imidazolecarboxamide + L-Glutamate (R04558, EC 4.3.2.10). Catalysed by imidazole glycerol-phosphate synthase subunit HisF: hisF (MEALZ_0076); imidazole glycerol-phosphate synthase subunit HisH: hisH (MEALZ_0074).
6. D-erythro-1-(Imidazol-4-yl)glycerol 3-phosphate <=> 3-(Imidazol-4-yl)-2-oxopropyl phosphate. D-erythro-1-(Imidazol-4-yl)glycerol 3-phosphate <=> 3-(Imidazol-4-yl)-2-oxopropyl phosphate + H2O (R03457, EC 4.2.1.19). Catalysed by imidazoleglycerol-phosphate dehydratase: hisB (MEALZ_0073).
7. 3-(Imidazol-4-yl)-2-oxopropyl phosphate <=> L-Histidinol phosphate. L-Histidinol phosphate + 2-Oxoglutarate <=> 3-(Imidazol-4-yl)-2-oxopropyl phosphate + L-Glutamate (R03243, EC 2.6.1.9). Catalysed by histidinol-phosphate aminotransferase: hisC (MEALZ_0635), hisC (MEALZ_2497).
8. L-Histidinol phosphate <=> L-Histidinol. Reaction R03013. No gene is listed for this step.
9. L-Histidinol <=> L-Histidinal. L-Histidinol + NAD+ <=> L-Histidinal + NADH + H+ (R03012, EC 1.1.1.23). Catalysed by histidinol dehydrogenase: hisD (MEALZ_0636).
10. L-Histidinal <=> L-Histidine. L-Histidinal + H2O + NAD+ <=> L-Histidine + NADH + H+ (R01163, EC 1.1.1.23). Catalysed by histidinol dehydrogenase: hisD.

Reaction sequence 12:
1. Chorismate <=> 4-Hydroxybenzoate. 4-Hydroxybenzoate + Pyruvate <=> Chorismate (R01302, EC 4.1.3.40). Catalysed by chorismate lyase: ubiC (MEALZ_3554).
2. 4-Hydroxybenzoate + all-trans-Polyprenyl diphosphate <=> 4-Hydroxy-3-polyprenylbenzoate. all-trans-Polyprenyl diphosphate + 4-Hydroxybenzoate <=> 4-Hydroxy-3-polyprenylbenzoate + Diphosphate (R05000, EC 2.5.1.39). Catalysed by 4-hydroxybenzoate polyprenyltransferase: ubiA (MEALZ_0780).
3. 4-Hydroxy-3-polyprenylbenzoate <=> 2-Polyprenylphenol. 2-Polyprenylphenol + CO2 <=> 4-Hydroxy-3-polyprenylbenzoate (R04985, EC 4.1.1.98). Catalysed by 4-hydroxy-3-polyprenylbenzoate decarboxylase: ubiD (MEALZ_2049); flavin prenyltransferase: ubiX (MEALZ_0591).
4. 2-Polyprenylphenol <=> 2-Polyprenyl-6-hydroxyphenol. 2-Polyprenylphenol + NADPH + H+ + Oxygen <=> 2-Polyprenyl-6-hydroxyphenol + NADP+ + H2O (R08768, EC 1.14.13.240). Catalysed by 2-polyprenylphenol 6-hydroxylase: visC (MEALZ_3295).
5. 2-Polyprenyl-6-hydroxyphenol <=> 2-Polyprenyl-6-methoxyphenol. 2-Polyprenyl-6-hydroxyphenol + S-Adenosyl-L-methionine <=> 2-Polyprenyl-6-methoxyphenol + S-Adenosyl-L-homocysteine (R08769, EC 2.1.1.222). Catalysed by 2-polyprenyl-6-hydroxyphenyl methylase / 3-demethylubiquinone-9 3-methyltransferase: ubiG (MEALZ_1496).
6. 2-Polyprenyl-6-methoxyphenol <=> 2-Methoxy-6-all-trans-polyprenyl-1,4-benzoquinol. 2-Polyprenyl-6-methoxyphenol + Oxygen <=> 2-Methoxy-6-all-trans-polyprenyl-1,4-benzoquinol + H2O (R12658, EC 1.14.13.-). Catalysed by 2-octaprenyl-6-methoxyphenol hydroxylase: MEALZ_3296.
7. 2-Methoxy-6-all-trans-polyprenyl-1,4-benzoquinol <=> 5-Methoxy-2-methyl-3-(all-trans-polyprenyl)benzene-1,4-diol. S-Adenosyl-L-methionine + 2-Methoxy-6-all-trans-polyprenyl-1,4-benzoquinol <=> S-Adenosyl-L-homocysteine + 5-Methoxy-2-methyl-3-(all-trans-polyprenyl)benzene-1,4-diol (R09737, EC 2.1.1.201). Catalysed by demethylmenaquinone methyltransferase / 2-methoxy-6-polyprenyl-1,4-benzoquinol methylase: ubiE (MEALZ_3546).
8. 5-Methoxy-2-methyl-3-(all-trans-polyprenyl)benzene-1,4-diol <=> 3-Demethylubiquinol. 5-Methoxy-2-methyl-3-(all-trans-polyprenyl)benzene-1,4-diol + Reduced acceptor + Oxygen <=> 3-Demethylubiquinol + Acceptor + H2O (R12067, EC 1.14.99.60). Catalysed by 3-demethoxyubiquinol 3-hydroxylase: ubiF (MEALZ_2967).
9. 3-Demethylubiquinol <=> Ubiquinol. S-Adenosyl-L-methionine + 3-Demethylubiquinol <=> S-Adenosyl-L-homocysteine + Ubiquinol (R12657, EC 2.1.1.64). Catalysed by 2-polyprenyl-6-hydroxyphenyl methylase / 3-demethylubiquinone-9 3-methyltransferase: ubiG.

Reaction sequence 13:
1. L-Glutamyl-tRNA(Glu) <=> (S)-4-Amino-5-oxopentanoate. Reaction R04109 (hemA), as in step 2 of reaction sequence 7.
2. (S)-4-Amino-5-oxopentanoate <=> 5-Aminolevulinate. Reaction R02272 (hemL), as in step 3 of reaction sequence 7.
3. 5-Aminolevulinate <=> Porphobilinogen. Reaction R00036 (hemB), as in step 4 of reaction sequence 7.
4. Porphobilinogen <=> Hydroxymethylbilane. Reaction R00084 (hemC), as in step 5 of reaction sequence 7.
5. Hydroxymethylbilane <=> Uroporphyrinogen III. Reaction R03165 (MEALZ_3073), as in step 6 of reaction sequence 7.
6. Uroporphyrinogen III <=> Precorrin 2. 2 S-Adenosyl-L-methionine + Uroporphyrinogen III <=> 2 S-Adenosyl-L-homocysteine + Precorrin 2 (R03194, EC 2.1.1.107). Catalysed by uroporphyrin-III C-methyltransferase / precorrin-2 dehydrogenase / sirohydrochlorin ferrochelatase: cysG (MEALZ_1510), cysG (MEALZ_2640); uroporphyrin-III C-methyltransferase: MEALZ_3072.
7. Precorrin 2 <=> Sirohydrochlorin. Precorrin 2 + NAD+ <=> Sirohydrochlorin + NADH + H+ (R03947, EC 1.3.1.76). Catalysed by uroporphyrin-III C-methyltransferase / precorrin-2 dehydrogenase / sirohydrochlorin ferrochelatase: cysG.
8. Sirohydrochlorin <=> Siroheme. Siroheme + 2 H+ <=> Fe2+ + Sirohydrochlorin (R02864, EC 4.99.1.4). Catalysed by uroporphyrin-III C-methyltransferase / precorrin-2 dehydrogenase / sirohydrochlorin ferrochelatase: cysG.

Reaction sequence 14:
1. GTP <=> Formamidopyrimidine nucleoside triphosphate. Reaction R00428 (folE, MEALZ_0831), as in step 1 of reaction sequence 3.
2. Formamidopyrimidine nucleoside triphosphate <=> 2,5-Diaminopyrimidine nucleoside triphosphate. Reaction R05046 (folE, MEALZ_0831), as in step 2 of reaction sequence 3.
3. 2,5-Diaminopyrimidine nucleoside triphosphate <=> 2,5-Diamino-6-(5'-triphosphoryl-3',4'-trihydroxy-2'-oxopentyl)-amino-4-oxopyrimidine. Reaction R05048 (folE, MEALZ_0831), as in step 3 of reaction sequence 3.
4. 2,5-Diamino-6-(5'-triphosphoryl-3',4'-trihydroxy-2'-oxopentyl)-amino-4-oxopyrimidine <=> 7,8-Dihydroneopterin 3'-triphosphate. Reaction R04639 (folE, MEALZ_0831), as in step 4 of reaction sequence 3.
5. 7,8-Dihydroneopterin 3'-triphosphate <=> 6-Carboxy-5,6,7,8-tetrahydropterin. 7,8-Dihydroneopterin 3'-triphosphate + H2O <=> 6-Carboxy-5,6,7,8-tetrahydropterin + Acetaldehyde + Triphosphate (R09959, EC 4.1.2.50). Catalysed by 6-pyruvoyltetrahydropterin/6-carboxytetrahydropterin synthase: ygcM (MEALZ_0719), MEALZ_2440.
6. 6-Carboxy-5,6,7,8-tetrahydropterin <=> 7-Carboxy-7-carbaguanine. 6-Carboxy-5,6,7,8-tetrahydropterin <=> 7-Carboxy-7-carbaguanine + Ammonia (R10002, EC 4.3.99.3). Catalysed by 7-carboxy-7-deazaguanine synthase: MEALZ_1044.
7. 7-Carboxy-7-carbaguanine <=> 7-Cyano-7-carbaguanine. 2 ATP + Ammonia + 7-Carboxy-7-carbaguanine <=> 2 AMP + 2 Diphosphate + 7-Cyano-7-carbaguanine (R09978, EC 6.3.4.20). Catalysed by 7-cyano-7-deazaguanine synthase: queC (MEALZ_1045).
8. 7-Cyano-7-carbaguanine <=> 7-Aminomethyl-7-carbaguanine. 7-Aminomethyl-7-carbaguanine + 2 NADP+ <=> 7-Cyano-7-carbaguanine + 2 NADPH + 2 H+ (R07605, EC 1.7.1.13). Catalysed by 7-cyano-7-deazaguanine reductase: queF (MEALZ_1618).

Reaction sequence 15:
1. D-Fructose 6-phosphate <=> D-Glucosamine 6-phosphate. L-Glutamine + D-Fructose 6-phosphate <=> L-Glutamate + D-Glucosamine 6-phosphate (R00768, EC 2.6.1.16). Catalysed by glutamine---fructose-6-phosphate transaminase (isomerizing): glmS (MEALZ_0338).
2. D-Glucosamine 6-phosphate <=> alpha-D-Glucosamine 1-phosphate. alpha-D-Glucosamine 1-phosphate <=> D-Glucosamine 6-phosphate (R02060, EC 5.4.2.10). Catalysed by phosphoglucosamine mutase: glmM (MEALZ_1810).
3. alpha-D-Glucosamine 1-phosphate <=> N-Acetyl-alpha-D-glucosamine 1-phosphate. Acetyl-CoA + alpha-D-Glucosamine 1-phosphate <=> CoA + N-Acetyl-alpha-D-glucosamine 1-phosphate (R05332, EC 2.3.1.157). Catalysed by bifunctional UDP-N-acetylglucosamine pyrophosphorylase / glucosamine-1-phosphate N-acetyltransferase: glmU (MEALZ_0337).
4. N-Acetyl-alpha-D-glucosamine 1-phosphate <=> UDP-N-acetyl-alpha-D-glucosamine. UTP + N-Acetyl-alpha-D-glucosamine 1-phosphate <=> Diphosphate + UDP-N-acetyl-alpha-D-glucosamine (R00416, EC 2.7.7.23). Catalysed by bifunctional UDP-N-acetylglucosamine pyrophosphorylase / glucosamine-1-phosphate N-acetyltransferase: glmU.
5. UDP-N-acetyl-alpha-D-glucosamine <=> UDP-N-acetyl-3-(1-carboxyvinyl)-D-glucosamine. Phosphoenolpyruvate + UDP-N-acetyl-alpha-D-glucosamine <=> UDP-N-acetyl-3-(1-carboxyvinyl)-D-glucosamine + Orthophosphate (R00660, EC 2.5.1.7). Catalysed by UDP-N-acetylglucosamine 1-carboxyvinyltransferase: murA (MEALZ_0638).
6. UDP-N-acetyl-3-(1-carboxyvinyl)-D-glucosamine <=> UDP-N-acetylmuramate. UDP-N-acetylmuramate + NAD+ <=> UDP-N-acetyl-3-(1-carboxyvinyl)-D-glucosamine + NADH + H+ (R03191, EC 1.3.1.98). Catalysed by UDP-N-acetylmuramate dehydrogenase: murB (MEALZ_3599). Alternatively: UDP-N-acetylmuramate + NADP+ <=> UDP-N-acetyl-3-(1-carboxyvinyl)-D-glucosamine + NADPH + H+ (R03192, EC 1.3.1.98). Catalysed by UDP-N-acetylmuramate dehydrogenase: murB.

Reaction sequence 16:
1. Chorismate <=> Anthranilate. Chorismate + Ammonia <=> Anthranilate + Pyruvate + H2O (R00985, EC 4.1.3.27). Catalysed by anthranilate synthase component I: trpE (MEALZ_0151); anthranilate synthase component II: trpG (MEALZ_0150). Alternatively: Chorismate + L-Glutamine <=> Anthranilate + Pyruvate + L-Glutamate (R00986, EC 4.1.3.27). Catalysed by anthranilate synthase component I: trpE; anthranilate synthase component II: trpG.
2. Anthranilate <=> N-(5-Phospho-D-ribosyl)anthranilate. N-(5-Phospho-D-ribosyl)anthranilate + Diphosphate <=> Anthranilate + 5-Phospho-alpha-D-ribose 1-diphosphate (R01073, EC 2.4.2.18). Catalysed by anthranilate phosphoribosyltransferase: trpD (MEALZ_0149).
3. N-(5-Phospho-D-ribosyl)anthranilate <=> 1-(2-Carboxyphenylamino)-1-deoxy-D-ribulose 5-phosphate (R03509, EC 5.3.1.24). Catalysed by phosphoribosylanthranilate isomerase: trpF (MEALZ_1482).
4. 1-(2-Carboxyphenylamino)-1-deoxy-D-ribulose 5-phosphate <=> Indoleglycerol phosphate. 1-(2-Carboxyphenylamino)-1-deoxy-D-ribulose 5-phosphate <=> Indoleglycerol phosphate + CO2 + H2O (R03508, EC 4.1.1.48). Catalysed by indole-3-glycerol phosphate synthase: trpC (MEALZ_0148).
5. Indoleglycerol phosphate <=> L-Tryptophan. L-Serine + Indoleglycerol phosphate <=> L-Tryptophan + D-Glyceraldehyde 3-phosphate + H2O (R02722, EC 4.2.1.20). Catalysed by tryptophan synthase alpha chain: trpA (MEALZ_1484); tryptophan synthase beta chain: trpB (MEALZ_1483).

Reaction sequence 17:
1. Glycerone phosphate <=> D-Glyceraldehyde 3-phosphate. D-Glyceraldehyde 3-phosphate <=> Glycerone phosphate (R01015, EC 5.3.1.1). Catalysed by triosephosphate isomerase (TIM): tpiA (MEALZ_1811).
2. D-Glyceraldehyde 3-phosphate <=> 3-Phospho-D-glyceroyl phosphate. D-Glyceraldehyde 3-phosphate + Orthophosphate + NAD+ <=> 3-Phospho-D-glyceroyl phosphate + NADH + H+ (R01061, EC 1.2.1.12). Catalysed by glyceraldehyde 3-phosphate dehydrogenase (phosphorylating): MEALZ_0446, gap (MEALZ_3079).
3. 3-Phospho-D-glyceroyl phosphate <=> 3-Phospho-D-glycerate. ATP + 3-Phospho-D-glycerate <=> ADP + 3-Phospho-D-glyceroyl phosphate (R01512, EC 2.7.2.3). Catalysed by phosphoglycerate kinase: pgk (MEALZ_3549).
4. 3-Phospho-D-glycerate <=> 2-Phospho-D-glycerate. 2-Phospho-D-glycerate <=> 3-Phospho-D-glycerate (R01518, EC 5.4.2.11, 5.4.2.12). Catalysed by 2,3-bisphosphoglycerate-dependent phosphoglycerate mutase: pgm (MEALZ_p0007); 2,3-bisphosphoglycerate-independent phosphoglycerate mutase: pgm3 (MEALZ_1633).
5. 2-Phospho-D-glycerate <=> Phosphoenolpyruvate. 2-Phospho-D-glycerate <=> Phosphoenolpyruvate + H2O (R00658, EC 4.2.1.11). Catalysed by enolase 1/2/3: eno (MEALZ_1462).
6. Phosphoenolpyruvate <=> Pyruvate. ATP + Pyruvate <=> ADP + Phosphoenolpyruvate (R00200, EC 2.7.1.40). Catalysed by pyruvate kinase: pykA (MEALZ_1860), pykA (MEALZ_3080).

Reaction sequence 18:
1. L-Aspartate <=> 4-Phospho-L-aspartate. Reaction R00480 (ask), as in step 1 of reaction sequence 8.
2. 4-Phospho-L-aspartate <=> L-Aspartate 4-semialdehyde. Reaction R02291 (asdB), as in step 2 of reaction sequence 8.
3. L-Aspartate 4-semialdehyde <=> L-Homoserine. L-Homoserine + NAD+ <=> L-Aspartate 4-semialdehyde + NADH + H+ (R01773, EC 1.1.1.3). Catalysed by homoserine dehydrogenase: hom (MEALZ_1561). Alternatively: L-Homoserine + NADP+ <=> L-Aspartate 4-semialdehyde + NADPH + H+ (R01775, EC 1.1.1.3). Catalysed by homoserine dehydrogenase: hom.
4. L-Homoserine <=> O-Phospho-L-homoserine. ATP + L-Homoserine <=> ADP + O-Phospho-L-homoserine (R01771, EC 2.7.1.39). Catalysed by homoserine kinase type II: thrB (MEALZ_0955).
5. O-Phospho-L-homoserine <=> L-Threonine. O-Phospho-L-homoserine + H2O <=> L-Threonine + Orthophosphate (R01466, EC 4.2.3.1). Catalysed by threonine synthase: thrC (MEALZ_1562).

Reaction sequence 19:
1. D-Glucose 1-phosphate <=> ADP-glucose. ATP + D-Glucose 1-phosphate <=> Diphosphate + ADP-glucose (R00948, EC 2.7.7.27). Catalysed by glucose-1-phosphate adenylyltransferase: glgC (MEALZ_3506).
2. ADP-glucose <=> Amylose. ADP-glucose + Amylose <=> ADP + Amylose (R02421, EC 2.4.1.21). Catalysed by starch synthase: glgA2 (MEALZ_3501), glgA1 (MEALZ_3508).
3. Amylose <=> Starch (R02110, EC 2.4.1.18). Catalysed by 1,4-alpha-glucan branching enzyme: glgB2 (MEALZ_3499), glgB1 (MEALZ_3507); 1,4-alpha-glucan branching enzyme: amyC (MEALZ_3502).
4. Starch <=> Maltodextrin. Starch + n H2O <=> (n+1) Maltodextrin (R11261, EC 3.2.1.68). Catalysed by isoamylase: glgX (MEALZ_3209).
5. Maltodextrin <=> 1-alpha-D-[(1->4)-alpha-D-Glucosyl](n-1)-alpha-D-glucopyranoside (R01824, EC 5.4.99.15). Catalysed by (1->4)-alpha-D-glucan 1-alpha-D-glucosylmutase: MEALZ_2219.
6. 1-alpha-D-[(1->4)-alpha-D-Glucosyl](n-1)-alpha-D-glucopyranoside <=> alpha,alpha-Trehalose. 1-alpha-D-[(1->4)-alpha-D-Glucosyl](n-1)-alpha-D-glucopyranoside + H2O <=> alpha,alpha-Trehalose + Maltodextrin (R11256, EC 3.2.1.141). Catalysed by maltooligosyltrehalose trehalohydrolase: MEALZ_2218.

Reaction sequence 20 (genes listed for only part of it):
1. AMP <=> IMP. Reaction R00181. No gene is listed for this step.
2. IMP <=> Inosine. IMP + H2O <=> Inosine + Orthophosphate (R01126, EC 3.1.3.5, 3.1.3.-). Catalysed by 5'-nucleotidase: Nt5c1a (MEALZ_2976); 5'/3'-nucleotidase: surE (MEALZ_1469); GMP/IMP 5'-nucleotidase: MEALZ_3959.
3. From the substrate of step 1: AMP <=> Adenosine. AMP + H2O <=> Adenosine + Orthophosphate (R00183, EC 3.1.3.5). Catalysed by 5'-nucleotidase: Nt5c1a; 5'/3'-nucleotidase: surE.
4. Adenosine <=> Inosine. Adenosine + H2O <=> Inosine + Ammonia (R01560, EC 3.5.4.4). Catalysed by purine-nucleoside/S-methyl-5'-thioadenosine phosphorylase / adenosine deaminase: MEALZ_1219.
5. Inosine <=> Hypoxanthine. Inosine + Orthophosphate <=> Hypoxanthine + alpha-D-Ribose 1-phosphate (R01863, EC 2.4.2.1). Catalysed by purine-nucleoside/S-methyl-5'-thioadenosine phosphorylase / adenosine deaminase: MEALZ_1219; purine/pyrimidine-nucleoside phosphorylase: MEALZ_1978.
6. Hypoxanthine <=> Xanthine. Hypoxanthine + NAD+ + H2O <=> Xanthine + NADH + H+ (R01768, EC 1.17.1.4). Catalysed by xanthine dehydrogenase small subunit: xdhA (MEALZ_1437); xanthine dehydrogenase large subunit: xdhB (MEALZ_1436).
7. Xanthine <=> Urate. Xanthine + NAD+ + H2O <=> Urate + NADH + H+ (R02103, EC 1.17.1.4). Catalysed by xanthine dehydrogenase small subunit: xdhA; xanthine dehydrogenase large subunit: xdhB.

Reaction sequence 21:
1. L-Glutamate <=> N-Acetyl-L-glutamate. Acetyl-CoA + L-Glutamate <=> CoA + N-Acetyl-L-glutamate (R00259, EC 2.3.1.1). Catalysed by glutamate N-acetyltransferase / amino-acid N-acetyltransferase: argJ (MEALZ_0461); amino-acid N-acetyltransferase: argA (MEALZ_1794).
2. N-Acetyl-L-glutamate <=> N-Acetyl-L-glutamate 5-phosphate. ATP + N-Acetyl-L-glutamate <=> ADP + N-Acetyl-L-glutamate 5-phosphate (R02649, EC 2.7.2.8). Catalysed by acetylglutamate kinase: argB (MEALZ_0133).
3. N-Acetyl-L-glutamate 5-phosphate <=> N-Acetyl-L-glutamate 5-semialdehyde. N-Acetyl-L-glutamate 5-semialdehyde + Orthophosphate + NADP+ <=> N-Acetyl-L-glutamate 5-phosphate + NADPH + H+ (R03443, EC 1.2.1.38). Catalysed by N-acetyl-gamma-glutamyl-phosphate reductase: argC (MEALZ_0550).
4. N-Acetyl-L-glutamate 5-semialdehyde <=> N-Acetylornithine. N-Acetylornithine + 2-Oxoglutarate <=> N-Acetyl-L-glutamate 5-semialdehyde + L-Glutamate (R02283, EC 2.6.1.11). Catalysed by acetylornithine/N-succinyldiaminopimelate aminotransferase: argD.
5. N-Acetylornithine <=> L-Ornithine. N-Acetylornithine + L-Glutamate <=> L-Ornithine + N-Acetyl-L-glutamate (R02282, EC 2.3.1.35). Catalysed by glutamate N-acetyltransferase / amino-acid N-acetyltransferase: argJ.

Reaction sequence 22:
1. IMP <=> Xanthosine 5'-phosphate. IMP + NAD+ + H2O <=> Xanthosine 5'-phosphate + NADH + H+ (R01130, EC 1.1.1.205). Catalysed by IMP dehydrogenase: guaB (MEALZ_0101).
2. Xanthosine 5'-phosphate <=> GMP. ATP + Xanthosine 5'-phosphate + Ammonia <=> AMP + Diphosphate + GMP (R01230, EC 6.3.5.2). Catalysed by GMP synthase (glutamine-hydrolysing): guaA (MEALZ_0102). Alternatively: ATP + Xanthosine 5'-phosphate + L-Glutamine + H2O <=> AMP + Diphosphate + GMP + L-Glutamate (R01231, EC 6.3.5.2). Catalysed by GMP synthase (glutamine-hydrolysing): guaA.
3. GMP <=> GDP. ATP + GMP <=> ADP + GDP (R00332, EC 2.7.4.8). Catalysed by guanylate kinase: gmk (MEALZ_0371).
4. GDP <=> GTP. ATP + GDP <=> ADP + GTP (R00330, EC 2.7.4.6). Catalysed by nucleoside-diphosphate kinase: ndk (MEALZ_0500).

Reaction sequence 23:
1. UMP <=> UDP. ATP + UMP <=> ADP + UDP (R00158, EC 2.7.4.22). Catalysed by uridylate kinase: pyrH (MEALZ_2960).
2. UDP <=> UTP. ATP + UDP <=> ADP + UTP (R00156, EC 2.7.4.6). Catalysed by nucleoside-diphosphate kinase: ndk.
3. UTP <=> CTP. ATP + UTP + Ammonia <=> ADP + Orthophosphate + CTP (R00571, EC 6.3.4.2). Catalysed by CTP synthase: pyrG (MEALZ_1460). Alternatively: ATP + UTP + L-Glutamine + H2O <=> ADP + Orthophosphate + CTP + L-Glutamate (R00573, EC 6.3.4.2). Catalysed by CTP synthase: pyrG.
4. CTP <=> CDP. ATP + CDP <=> ADP + CTP (R00570, EC 2.7.4.6). Catalysed by nucleoside-diphosphate kinase: ndk.

Reaction sequence 24:
1. L-Aspartate <=> 4-Phospho-L-aspartate. Reaction R00480 (ask), as in step 1 of reaction sequence 8.
2. 4-Phospho-L-aspartate <=> L-Aspartate 4-semialdehyde. Reaction R02291 (asdB), as in step 2 of reaction sequence 8.
3. L-Aspartate 4-semialdehyde <=> L-2,4-Diaminobutanoate. L-Glutamate + L-Aspartate 4-semialdehyde <=> 2-Oxoglutarate + L-2,4-Diaminobutanoate (R06977, EC 2.6.1.76). Catalysed by diaminobutyrate-2-oxoglutarate transaminase: ectB (MEALZ_3249), ectB (MEALZ_3977).
4. L-2,4-Diaminobutanoate <=> N(gamma)-Acetyldiaminobutyrate. L-2,4-Diaminobutanoate + Acetyl-CoA <=> N(gamma)-Acetyldiaminobutyrate + CoA (R06978, EC 2.3.1.178). Catalysed by L-2,4-diaminobutyric acid acetyltransferase: ectA (MEALZ_3250).
5. N(gamma)-Acetyldiaminobutyrate <=> Ectoine. N(gamma)-Acetyldiaminobutyrate <=> H2O + Ectoine (R06979, EC 4.2.1.108). Catalysed by L-ectoine synthase: ectC (MEALZ_3248).

Reaction sequence 25:
1. L-Aspartate <=> Iminoaspartate. L-Aspartate + Oxygen <=> Iminoaspartate + Hydrogen peroxide (R00481, EC 1.4.3.16). Catalysed by L-aspartate oxidase: nadB (MEALZ_0580).
2. Iminoaspartate <=> Quinolinate. Quinolinate + 2 H2O + Orthophosphate <=> Iminoaspartate + Glycerone phosphate (R04292, EC 2.5.1.72). Catalysed by quinolinate synthase: nadA (MEALZ_2234).
3. Quinolinate <=> Nicotinate D-ribonucleotide. Nicotinate D-ribonucleotide + Diphosphate + CO2 <=> Quinolinate + 5-Phospho-alpha-D-ribose 1-diphosphate (R03348, EC 2.4.2.19). Catalysed by nicotinate-nucleotide pyrophosphorylase (carboxylating): nadC (MEALZ_3580).
4. Nicotinate D-ribonucleotide <=> Deamino-NAD+. ATP + Nicotinate D-ribonucleotide <=> Diphosphate + Deamino-NAD+ (R03005, EC 2.7.7.18). Catalysed by nicotinate-nucleotide adenylyltransferase: nadD (MEALZ_1846).
5. Deamino-NAD+ <=> NAD+. ATP + Deamino-NAD+ + L-Glutamine + H2O <=> AMP + Diphosphate + NAD+ + L-Glutamate (R00257, EC 6.3.5.1). Catalysed by NAD+ synthase (glutamine-hydrolysing): nadE (MEALZ_0876).

Reaction sequence 26:
1. L-Valine <=> 3-Methyl-2-oxobutanoic acid. Reaction R01214 (ilvE), as in step 5 of reaction sequence 5.
2. 3-Methyl-2-oxobutanoic acid <=> 2-Dehydropantoate. 5,10-Methylenetetrahydrofolate + 3-Methyl-2-oxobutanoic acid + H2O <=> Tetrahydrofolate + 2-Dehydropantoate (R01226, EC 2.1.2.11). Catalysed by 3-methyl-2-oxobutanoate hydroxymethyltransferase: panB (MEALZ_0667).
3. 2-Dehydropantoate <=> (R)-Pantoate. (R)-Pantoate + NADP+ <=> 2-Dehydropantoate + NADPH + H+ (R02472, EC 1.1.1.169). Catalysed by 2-dehydropantoate 2-reductase: MEALZ_0776.
4. New starting compound: L-Aspartate <=> beta-Alanine. L-Aspartate <=> beta-Alanine + CO2 (R00489, EC 4.1.1.11). Catalysed by aspartate 1-decarboxylase: panD (MEALZ_0665).
5. (R)-Pantoate + beta-Alanine <=> Pantothenate. ATP + (R)-Pantoate + beta-Alanine <=> AMP + Diphosphate + Pantothenate (R02473, EC 6.3.2.1). Catalysed by pantoate--beta-alanine ligase: panC (MEALZ_0666).

Reaction sequence 27:
1. Pantothenate <=> D-4'-Phosphopantothenate. ATP + Pantothenate <=> ADP + D-4'-Phosphopantothenate (R03018, EC 2.7.1.33). Catalysed by type III pantothenate kinase: MEALZ_1919.
2. D-4'-Phosphopantothenate <=> (R)-4'-Phosphopantothenoyl-L-cysteine. CTP + D-4'-Phosphopantothenate + L-Cysteine <=> CMP + Diphosphate + (R)-4'-Phosphopantothenoyl-L-cysteine (R04231, EC 6.3.2.5). Catalysed by phosphopantothenoylcysteine decarboxylase / phosphopantothenate---cysteine ligase: coaB (MEALZ_0130).
3. (R)-4'-Phosphopantothenoyl-L-cysteine <=> Pantetheine 4'-phosphate. (R)-4'-Phosphopantothenoyl-L-cysteine <=> Pantetheine 4'-phosphate + CO2 (R03269, EC 4.1.1.36). Catalysed by phosphopantothenoylcysteine decarboxylase / phosphopantothenate---cysteine ligase: coaB.
4. Pantetheine 4'-phosphate <=> Dephospho-CoA. ATP + Pantetheine 4'-phosphate <=> Diphosphate + Dephospho-CoA (R03035, EC 2.7.7.3). Catalysed by pantetheine-phosphate adenylyltransferase: coaD (MEALZ_0928).
5. Dephospho-CoA <=> CoA. ATP + Dephospho-CoA <=> ADP + CoA (R00130, EC 2.7.1.24). Catalysed by dephospho-CoA kinase: coaE (MEALZ_0681).

Reaction sequence 28:
1. Pimeloyl-[acyl-carrier protein] <=> 8-Amino-7-oxononanoate. Pimeloyl-[acyl-carrier protein] + L-Alanine <=> 8-Amino-7-oxononanoate + Acyl-carrier protein + CO2 (R10124, EC 2.3.1.47). Catalysed by 8-amino-7-oxononanoate synthase: bioF (MEALZ_2320).
2. New starting compound: Pimeloyl-CoA <=> 8-Amino-7-oxononanoate. Pimeloyl-CoA + L-Alanine <=> 8-Amino-7-oxononanoate + CoA + CO2 (R03210, EC 2.3.1.47). Catalysed by 8-amino-7-oxononanoate synthase: bioF.
3. 8-Amino-7-oxononanoate <=> 7,8-Diaminononanoate. S-Adenosyl-L-methionine + 8-Amino-7-oxononanoate <=> S-Adenosyl-4-methylthio-2-oxobutanoate + 7,8-Diaminononanoate (R03231, EC 2.6.1.62). Catalysed by adenosylmethionine---8-amino-7-oxononanoate aminotransferase: bioA (MEALZ_1448).
4. 7,8-Diaminononanoate <=> Dethiobiotin. ATP + 7,8-Diaminononanoate + CO2 <=> ADP + Orthophosphate + Dethiobiotin (R03182, EC 6.3.3.3). Catalysed by dethiobiotin synthetase: bioD (MEALZ_2317).
5. Dethiobiotin <=> Biotin. Dethiobiotin + Sulfur donor + 2 S-Adenosyl-L-methionine + 2 e- + 2 H+ <=> Biotin + 2 L-Methionine + 2 5'-Deoxyadenosine (R01078, EC 2.8.1.6). Catalysed by biotin synthase: bioB (MEALZ_2321).

Reaction sequence 29:
1. GTP <=> (8S)-3',8-Cyclo-7,8-dihydroguanosine 5'-triphosphate. GTP + S-Adenosyl-L-methionine + Reduced acceptor <=> (8S)-3',8-Cyclo-7,8-dihydroguanosine 5'-triphosphate + 5'-Deoxyadenosine + L-Methionine + Acceptor (R09394, EC 4.1.99.22). Catalysed by GTP 3',8-cyclase: moaA (MEALZ_0541).

The pathway described above: Metabolic pathways - Methylotuvimicrobium alcaliphilum
KEGG pathway mah01100
